blankName (bioengtaltech/eciYali5-GEM): Steroid biosynthesis
Organism: Yarrowia lipolytica CLIB122
54 reactions and 18 genes.

reaction | equation | compartment | EC | gene rule | PMID
squalene epoxidase (NAD) | H+_p+1 [endoplasmic reticulum] + oxygen [endoplasmic reticulum] + NADH [endoplasmic reticulum] + squalene [endoplasmic reticulum] + 10.714 prot_Q6C5R8 [cytoplasm] => H2O [endoplasmic reticulum] + (S)-2,3-epoxysqualene [endoplasmic reticulum] + NAD [endoplasmic reticulum] | several | - | YALI0E15730g | - Closed in the default model.
squalene epoxidase (NADP) | H+_p+1 [endoplasmic reticulum] + NADPH [endoplasmic reticulum] + oxygen [endoplasmic reticulum] + squalene [endoplasmic reticulum] + 10.714 prot_Q6C5R8 [cytoplasm] => NADP(+) [endoplasmic reticulum] + H2O [endoplasmic reticulum] + (S)-2,3-epoxysqualene [endoplasmic reticulum] | several | - | YALI0E15730g | -
C-s24 sterol reductase | H+_p+1 [endoplasmic reticulum] + NADPH [endoplasmic reticulum] + ergosta-5,7,22,24(28)-tetraen-3beta-ol [endoplasmic reticulum] + 10.9904 prot_Q6C8J1 [cytoplasm] => NADP(+) [endoplasmic reticulum] + ergosterol [endoplasmic reticulum] | several | - | YALI0D19206g | -
ergosteryl ester hydrolase (16:1), lipid particle | ergosteryl palmitoleate [lipid particle] + H2O [lipid particle] + 5.42952 prot_Q6C3U6 [cytoplasm] => ergosterol [lipid particle] + H+_p+1 [lipid particle] + palmitoleate [lipid particle] | several | - | YALI0E32035g | -
ergosteryl ester hydrolase (16:1), lipid particle | ergosteryl palmitoleate [lipid particle] + H2O [lipid particle] + 7.07434 prot_Q6C7I7 [cytoplasm] => ergosterol [lipid particle] + H+_p+1 [lipid particle] + palmitoleate [lipid particle] | several | - | YALI0E00528g | -
ergosteryl ester hydrolase (18:1), lipid particle | H2O [lipid particle] + ergosteryl oleate [lipid particle] + 5.39931 prot_Q6C3U6 [cytoplasm] => ergosterol [lipid particle] + H+_p+1 [lipid particle] + oleate [lipid particle] | several | - | YALI0E32035g | -
ergosteryl ester hydrolase (18:1), lipid particle | H2O [lipid particle] + ergosteryl oleate [lipid particle] + 7.04632 prot_Q6C7I7 [cytoplasm] => ergosterol [lipid particle] + H+_p+1 [lipid particle] + oleate [lipid particle] | several | - | YALI0E00528g | -
episteryl ester hydrolase (16:1), lipid particle | H2O [lipid particle] + episteryl palmitoleate [lipid particle] + 7.05215 prot_Q6C7I7 [cytoplasm] => H+_p+1 [lipid particle] + palmitoleate [lipid particle] + episterol [lipid particle] | several | - | YALI0E00528g | -
episteryl ester hydrolase (18:1), lipid particle | H2O [lipid particle] + episteryl oleate [lipid particle] + 7.00394 prot_Q6C7I7 [cytoplasm] => H+_p+1 [lipid particle] + oleate [lipid particle] + episterol [lipid particle] | several | - | YALI0E00528g | -
fecosteryl ester hydrolase (16:1), lipid particle | H2O [lipid particle] + fecosteryl palmitoleate [lipid particle] + 7.10695 prot_Q6C7I7 [cytoplasm] => H+_p+1 [lipid particle] + palmitoleate [lipid particle] + fecosterol [lipid particle] | several | - | YALI0E00528g | -
fecosteryl ester hydrolase (18:1), lipid particle | H2O [lipid particle] + fecosteryl oleate [lipid particle] + 7.07774 prot_Q6C7I7 [cytoplasm] => H+_p+1 [lipid particle] + oleate [lipid particle] + fecosterol [lipid particle] | several | - | YALI0E00528g | -
lanosteryl ester hydrolase (16:1), lipid particle | H2O [lipid particle] + lanosteryl palmitoleate [lipid particle] + 7.42444 prot_Q6C7I7 [cytoplasm] => H+_p+1 [lipid particle] + palmitoleate [lipid particle] + lanosterol [lipid particle] | several | - | YALI0E00528g | -
lanosteryl ester hydrolase (18:1), lipid particle | H2O [lipid particle] + lanosteryl oleate [lipid particle] + 7.35896 prot_Q6C7I7 [cytoplasm] => H+_p+1 [lipid particle] + oleate [lipid particle] + lanosterol [lipid particle] | several | - | YALI0E00528g | -
zymosteryl ester hydrolase (16:1), lipid particle | H2O [lipid particle] + zymosteryl palmitoleate [lipid particle] + 6.96776 prot_Q6C7I7 [cytoplasm] => H+_p+1 [lipid particle] + palmitoleate [lipid particle] + zymosterol [lipid particle] | several | - | YALI0E00528g | -
zymosteryl ester hydrolase (18:1), lipid particle | H2O [lipid particle] + zymosteryl oleate [lipid particle] + 6.94504 prot_Q6C7I7 [cytoplasm] => H+_p+1 [lipid particle] + oleate [lipid particle] + zymosterol [lipid particle] | several | - | YALI0E00528g | -
zymosteryl ester hydrolase (16:1), cell envelope | H2O [cell envelope] + zymosteryl palmitoleate [cell envelope] + 6.96776 prot_Q6C7I7 [cytoplasm] => zymosterol [cell envelope] + palmitoleate [cell envelope] + H+_p+1 [cell envelope] | several | - | YALI0E00528g | -
zymosteryl ester hydrolase (18:1), cell envelope | H2O [cell envelope] + zymosteryl oleate [cell envelope] + 6.94504 prot_Q6C7I7 [cytoplasm] => zymosterol [cell envelope] + oleate [cell envelope] + H+_p+1 [cell envelope] | several | - | YALI0E00528g | -
lanosterol synthase | (S)-2,3-epoxysqualene + 0.782979 prot_Q6C2X2 => lanosterol | cytoplasm | - | YALI0F04378g | -
cytochrome P450 lanosterol 14-alpha-demethylase (NADP) | 2 H+_p+1 + 3 oxygen + 3 NADPH + lanosterol + 1.81189 prot_F2Z6C9 + 1.33843 prot_Q6CFP4 => 4 H2O + formate + 4,4-dimethyl-5alpha-cholesta-8,14,24-trien-3beta-ol + 3 NADP(+) | cytoplasm | - | YALI0D04422g and YALI0B05126g | -
C-14 sterol reductase | H+_p+1 + 4,4-dimethyl-5alpha-cholesta-8,14,24-trien-3beta-ol + NADPH + 0.808975 prot_Q6CDK2 => 14-demethyllanosterol + NADP(+) | cytoplasm | - | YALI0B23298g | -
C-4 sterol methyl oxidase (4,4-dimethylzymosterol) | 3 H+_p+1 + 3 oxygen + 14-demethyllanosterol + 3 NADPH + 0.713969 prot_Q6C231 => 4 H2O + 4beta-methylzymosterol-4alpha-carboxylic acid + 3 NADP(+) | cytoplasm | - | YALI0F11297g | -
C-3 sterol dehydrogenase (4-methylzymosterol) | 4beta-methylzymosterol-4alpha-carboxylic acid + NADP(+) + 9.84722 prot_Q6CB38 => H+_p+1 + 3-dehydro-4-methylzymosterol + NADPH + CO2 | cytoplasm | - | YALI0C22165g | -
squalene synthase | H+_p+1 + NADPH + 2 farnesyl diphosphate + 4.30513 prot_Q9Y753 => 2 diphosphate + NADP(+) + squalene | cytoplasm | - | YALI0A10076g | -
C-3 sterol dehydrogenase | zymosterol intermediate 1c + NADP(+) + 14.4899 prot_Q6CB38 => H+_p+1 + zymosterol intermediate 2 + NADPH + CO2 | cytoplasm | - | YALI0C22165g | -
C-22 sterol desaturase (NADP) | H+_p+1 + oxygen + ergosta-5,7,24(28)-trien-3beta-ol + NADPH + 11.5831 prot_Q6CGM4 => 2 H2O + ergosta-5,7,22,24(28)-tetraen-3beta-ol + NADP(+) | cytoplasm | - | YALI0A18062g | -
C-3 sterol keto reductase (4-methylzymosterol) | H+_p+1 + 3-dehydro-4-methylzymosterol + NADPH + 0.779469 prot_Q6CE88 => 4alpha-methylzymosterol + NADP(+) | cytoplasm | - | YALI0B17644g | -
C-4 methyl sterol oxidase | H+_p+1 + oxygen + 4alpha-methylzymosterol + NADPH + 0.713969 prot_Q6C231 => H2O + zymosterol intermediate 1a + NADP(+) | cytoplasm | - | YALI0F11297g | -
C-4 methyl sterol oxidase | H+_p+1 + oxygen + zymosterol intermediate 1a + NADPH + 0.713969 prot_Q6C231 => 2 H2O + zymosterol intermediate 1b + NADP(+) | cytoplasm | - | YALI0F11297g | -
C-4 methyl sterol oxidase | H+_p+1 + oxygen + zymosterol intermediate 1b + NADPH + 0.713969 prot_Q6C231 => H2O + zymosterol intermediate 1c + NADP(+) | cytoplasm | - | YALI0F11297g | -
C-3 sterol keto reductase (zymosterol) | H+_p+1 + zymosterol intermediate 2 + NADPH + 0.779469 prot_Q6CE88 => zymosterol + NADP(+) | cytoplasm | - | YALI0B17644g | -
S-adenosyl-methionine delta-24-sterol-c-methyltransferase | S-adenosyl-L-methionine + zymosterol + 14.1062 prot_Q6C2D9 => H+_p+1 + S-adenosyl-L-homocysteine + fecosterol | cytoplasm | - | YALI0F08701g | -
C-5 sterol desaturase | H+_p+1 + oxygen + episterol + NADPH + 8.87842 prot_Q6C8C2 => 2 H2O + ergosta-5,7,24(28)-trien-3beta-ol + NADP(+) | cytoplasm | - | YALI0D20878g | -
C-8 sterol isomerase | fecosterol + 0.976027 prot_Q6CEA6 => episterol | cytoplasm | - | YALI0B17204g | -
C-8 sterol isomerase | fecosterol + 4.02243 prot_Q6C3U4 => episterol | cytoplasm | - | YALI0E32065g | -
acyl-CoA:sterol acyltransferase (oleoyl-CoA:episterol), ER membrane | oleoyl-CoA [endoplasmic reticulum membrane] + episterol [endoplasmic reticulum membrane] + 0.138889 prot_Q6C2M6 [cytoplasm] => CoA [endoplasmic reticulum membrane] + episteryl oleate [endoplasmic reticulum membrane] | several | - | YALI0F06578g | -
acyl-CoA:sterol acyltransferase (oleoyl-CoA:episterol), ER membrane (reversible) | CoA [endoplasmic reticulum membrane] + episteryl oleate [endoplasmic reticulum membrane] + 0.0531945 prot_Q6C2M6 [cytoplasm] => oleoyl-CoA [endoplasmic reticulum membrane] + episterol [endoplasmic reticulum membrane] | several | - | YALI0F06578g | -
acyl-CoA:sterol acyltransferase (oleoyl-CoA:ergosterol), ER membrane | oleoyl-CoA [endoplasmic reticulum membrane] + ergosterol [endoplasmic reticulum membrane] + 0.138889 prot_Q6C2M6 [cytoplasm] => CoA [endoplasmic reticulum membrane] + ergosteryl oleate [endoplasmic reticulum membrane] | several | - | YALI0F06578g | -
acyl-CoA:sterol acyltransferase (oleoyl-CoA:ergosterol), ER membrane (reversible) | CoA [endoplasmic reticulum membrane] + ergosteryl oleate [endoplasmic reticulum membrane] + 0.0531945 prot_Q6C2M6 [cytoplasm] => oleoyl-CoA [endoplasmic reticulum membrane] + ergosterol [endoplasmic reticulum membrane] | several | - | YALI0F06578g | -
acyl-CoA:sterol acyltransferase (oleoyl-CoA:fecosterol), ER membrane | oleoyl-CoA [endoplasmic reticulum membrane] + fecosterol [endoplasmic reticulum membrane] + 0.138889 prot_Q6C2M6 [cytoplasm] => CoA [endoplasmic reticulum membrane] + fecosteryl oleate [endoplasmic reticulum membrane] | several | - | YALI0F06578g | -
acyl-CoA:sterol acyltransferase (oleoyl-CoA:fecosterol), ER membrane (reversible) | CoA [endoplasmic reticulum membrane] + fecosteryl oleate [endoplasmic reticulum membrane] + 0.0531945 prot_Q6C2M6 [cytoplasm] => oleoyl-CoA [endoplasmic reticulum membrane] + fecosterol [endoplasmic reticulum membrane] | several | - | YALI0F06578g | -
acyl-CoA:sterol acyltransferase (oleoyl-CoA:lanosterol), ER membrane | oleoyl-CoA [endoplasmic reticulum membrane] + lanosterol [endoplasmic reticulum membrane] + 0.138889 prot_Q6C2M6 [cytoplasm] => CoA [endoplasmic reticulum membrane] + lanosteryl oleate [endoplasmic reticulum membrane] | several | - | YALI0F06578g | -
acyl-CoA:sterol acyltransferase (oleoyl-CoA:lanosterol), ER membrane (reversible) | CoA [endoplasmic reticulum membrane] + lanosteryl oleate [endoplasmic reticulum membrane] + 0.0531945 prot_Q6C2M6 [cytoplasm] => oleoyl-CoA [endoplasmic reticulum membrane] + lanosterol [endoplasmic reticulum membrane] | several | - | YALI0F06578g | -
acyl-CoA:sterol acyltransferase (oleoyl-CoA:zymosterol), ER membrane | oleoyl-CoA [endoplasmic reticulum membrane] + zymosterol [endoplasmic reticulum membrane] + 0.138889 prot_Q6C2M6 [cytoplasm] => CoA [endoplasmic reticulum membrane] + zymosteryl oleate [endoplasmic reticulum membrane] | several | - | YALI0F06578g | -
acyl-CoA:sterol acyltransferase (oleoyl-CoA:zymosterol), ER membrane (reversible) | CoA [endoplasmic reticulum membrane] + zymosteryl oleate [endoplasmic reticulum membrane] + 0.0531945 prot_Q6C2M6 [cytoplasm] => oleoyl-CoA [endoplasmic reticulum membrane] + zymosterol [endoplasmic reticulum membrane] | several | - | YALI0F06578g | -
acyl-CoA:sterol acyltransferase (palmitoleoyl-CoA:zymosterol), ER membrane | zymosterol [endoplasmic reticulum membrane] + palmitoleoyl-CoA [endoplasmic reticulum membrane] + 0.134684 prot_Q6C2M6 [cytoplasm] => CoA [endoplasmic reticulum membrane] + zymosteryl palmitoleate [endoplasmic reticulum membrane] | several | - | YALI0F06578g | -
acyl-CoA:sterol acyltransferase (palmitoleoyl-CoA:zymosterol), ER membrane (reversible) | CoA [endoplasmic reticulum membrane] + zymosteryl palmitoleate [endoplasmic reticulum membrane] + 0.0531945 prot_Q6C2M6 [cytoplasm] => zymosterol [endoplasmic reticulum membrane] + palmitoleoyl-CoA [endoplasmic reticulum membrane] | several | - | YALI0F06578g | -
acyl-CoA:sterol acyltransferase (palmitoleoyl-CoA:episterol), ER membrane | episterol [endoplasmic reticulum membrane] + palmitoleoyl-CoA [endoplasmic reticulum membrane] + 0.134684 prot_Q6C2M6 [cytoplasm] => CoA [endoplasmic reticulum membrane] + episteryl palmitoleate [endoplasmic reticulum membrane] | several | - | YALI0F06578g | -
acyl-CoA:sterol acyltransferase (palmitoleoyl-CoA:episterol), ER membrane (reversible) | CoA [endoplasmic reticulum membrane] + episteryl palmitoleate [endoplasmic reticulum membrane] + 0.0531945 prot_Q6C2M6 [cytoplasm] => episterol [endoplasmic reticulum membrane] + palmitoleoyl-CoA [endoplasmic reticulum membrane] | several | - | YALI0F06578g | -
acyl-CoA:sterol acyltransferase (palmitoleoyl-CoA:ergosterol), ER membrane | ergosterol [endoplasmic reticulum membrane] + palmitoleoyl-CoA [endoplasmic reticulum membrane] + 0.134684 prot_Q6C2M6 [cytoplasm] => CoA [endoplasmic reticulum membrane] + ergosteryl palmitoleate [endoplasmic reticulum membrane] | several | - | YALI0F06578g | -
acyl-CoA:sterol acyltransferase (palmitoleoyl-CoA:ergosterol), ER membrane (reversible) | CoA [endoplasmic reticulum membrane] + ergosteryl palmitoleate [endoplasmic reticulum membrane] + 0.0531945 prot_Q6C2M6 [cytoplasm] => ergosterol [endoplasmic reticulum membrane] + palmitoleoyl-CoA [endoplasmic reticulum membrane] | several | - | YALI0F06578g | -
acyl-CoA:sterol acyltransferase (palmitoleoyl-CoA:fecosterol), ER membrane | fecosterol [endoplasmic reticulum membrane] + palmitoleoyl-CoA [endoplasmic reticulum membrane] + 0.134684 prot_Q6C2M6 [cytoplasm] => CoA [endoplasmic reticulum membrane] + fecosteryl palmitoleate [endoplasmic reticulum membrane] | several | - | YALI0F06578g | -
acyl-CoA:sterol acyltransferase (palmitoleoyl-CoA:fecosterol), ER membrane (reversible) | CoA [endoplasmic reticulum membrane] + fecosteryl palmitoleate [endoplasmic reticulum membrane] + 0.0531945 prot_Q6C2M6 [cytoplasm] => fecosterol [endoplasmic reticulum membrane] + palmitoleoyl-CoA [endoplasmic reticulum membrane] | several | - | YALI0F06578g | -
acyl-CoA:sterol acyltransferase (palmitoleoyl-CoA:lanosterol), ER membrane | lanosterol [endoplasmic reticulum membrane] + palmitoleoyl-CoA [endoplasmic reticulum membrane] + 0.134684 prot_Q6C2M6 [cytoplasm] => CoA [endoplasmic reticulum membrane] + lanosteryl palmitoleate [endoplasmic reticulum membrane] | several | - | YALI0F06578g | -
acyl-CoA:sterol acyltransferase (palmitoleoyl-CoA:lanosterol), ER membrane (reversible) | CoA [endoplasmic reticulum membrane] + lanosteryl palmitoleate [endoplasmic reticulum membrane] + 0.0531945 prot_Q6C2M6 [cytoplasm] => lanosterol [endoplasmic reticulum membrane] + palmitoleoyl-CoA [endoplasmic reticulum membrane] | several | - | YALI0F06578g | -

Genes: YALI0E15730g, YALI0A10076g, YALI0F06578g, YALI0B23298g, YALI0A18062g, YALI0C22165g, YALI0B17644g, YALI0F11297g, YALI0D20878g, YALI0B17204g, YALI0E32065g, YALI0D19206g, YALI0D04422g, YALI0B05126g, YALI0E32035g, YALI0E00528g, YALI0F04378g, YALI0F08701g